One subsystem of Pichia stipitis (ModelSEED/ModelSEEDDatabase), a genome-scale metabolic model of Scheffersomyces stipitis: 13 reactions.

1. UTP:alpha-D-glucose-1-phosphate uridylyltransferase
   alpha-D-Glucose 1-phosphate + UTP <-> Diphosphate + UDP-glucose  (c)

2. UDP-glucose:glycogen
   UDP-glucose -> H+ + UDP + Glycogen  (c)

3. 1,4-alpha-D-Glucan:orthophosphate alpha-D-glucosyltransferase
   Orthophosphate + Glycogen -> alpha-D-Glucose-1-phosphate  (c)

4. Dextrin 6-alpha-D-glucanohydrolase
   H2O + Glycogen -> alpha-D-Glucose  (c)

5. 1,4-alpha-D-Glucan:1,4-alpha-D-glucan 4-alpha-D-glycosyltransferase
   alpha-D-Glucose + Amylose -> Maltose  (c)

6. maltose glucohydrolase
   H2O + Maltose -> 2 alpha-D-Glucose  (c)

7. UDPglucose:D-glucose-6-phosphate 1-alpha-D-glucosyltransferase
   alpha-D-Glucose 6-phosphate + UDP-glucose -> UDP + alpha,alpha'-Trehalose 6-phosphate  (c)

8. Trehalose-6-phosphate phosphohydrolase
   H2O + alpha,alpha'-Trehalose 6-phosphate -> Orthophosphate + alpha,alpha-Trehalose  (c)

9. alpha,alpha-trehalose glucohydrolase
   H2O + alpha,alpha-Trehalose -> 2 alpha-D-Glucose  (c)

10. UDPglucose:1,3-beta-D-glucan 3-beta-D-glucosyltransferase
   UDP-glucose -> UDP + 1,3-beta-D-Glucan  (c)

11. 1,3-beta-Glucan glucohydrolase
   H2O + 1,3-beta-D-Glucan -> alpha-D-Glucose  (c)

12. cellobiose glucohydrolase
   H2O + Cellobiose -> 2 beta-D-Glucose  (c)

13. alpha-D-Glucose 1-phosphate 1,6-phosphomutase
   alpha-D-Glucose 1-phosphate <-> alpha-D-Glucose 6-phosphate  (c)

Subsystem: Starch and sucrose metabolism